anteiso-branched-chain fatty acid biosynthesis in an organism or community that the file does not name
Subsystem of BV (cumbof/muODE), a genome-scale metabolic model of an organism or community that the file does not name. It holds 87 reactions and 14 genes.

- 2-Oxoglutarate + L-Leucine ⇌ L-Glutamate + 4MOP in the cytosol. L-Leucine:2-oxoglutarate aminotransferase (EC 2.6.1.42), encoded by CP000139_1_274.
- 2-Oxoglutarate + L-Valine ⇌ L-Glutamate + 3-Methyl-2-oxobutanoate in the cytosol. L-Valine:2-oxoglutarate aminotransferase (EC 2.6.1.42), encoded by CP000139_1_274.
- 2-Oxoglutarate + L-Isoleucine ⇌ L-Glutamate + 3MOP in the cytosol. L-Isoleucine:2-oxoglutarate aminotransferase (EC 2.6.1.42), encoded by CP000139_1_274.
- H+ + NADH + (2E)-Dodecenoyl-[acp] → NAD + Dodecanoyl-ACP in the cytosol. Dodecanoyl-[acyl-carrier protein]:malonyl-CoA C-acyltransferase(decarboxylating, oxoacyl- and enoyl-reducing) (EC 2.3.1.85, 2.3.1.86), encoded by CP000139_1_1513 or CP000139_1_2746 or CP000139_1_2818 or CP000139_1_9.
- H+ + Dodecanoyl-ACP + Malonyl-acyl-carrierprotein- → CO2 + 3-oxotetradecanoyl-acp + ACP in the cytosol. dodecanoyl-[acyl-carrier-protein]:malonyl-[acyl-carrier-protein] C-acyltransferase (decarboxylating) (EC 2.3.1.85, 2.3.1.86), encoded by CP000139_1_1023 or CP000139_1_1031 or CP000139_1_1062 or CP000139_1_1513 or CP000139_1_2746 or CP000139_1_397 or CP000139_1_467 or CP000139_1_9.
- NADP + HMA ⇌ H+ + NADPH + 3-oxotetradecanoyl-acp in the cytosol. (3R)-3-Hydroxytetradecanoyl-[acyl-carrier-protein]:NADP+ oxidoreductase (EC 2.3.1.85, 2.3.1.86), encoded by CP000139_1_1022 or CP000139_1_1513 or CP000139_1_2746 or CP000139_1_397 or CP000139_1_9.
- H2O + Dodecanoyl-ACP → H+ + ACP + ddca in the cytosol. Dodecanoyl-[acyl-carrier-protein] hydrolase (EC 3.1.2.21), encoded by CP000139_1_2510 or CP000139_1_3055.
- (R)-3-Hydroxybutanoyl-[acyl-carrier protein] → H2O + But-2-enoyl-[acyl-carrier protein] in the cytosol. (3R)-3-Hydroxybutanoyl-[acyl-carrier-protein] hydro-lyase (EC 4.2.1.59), encoded by CP000139_1_102.
- H+ + NADH + But-2-enoyl-[acyl-carrier protein] → NAD + Butyryl-ACP in the cytosol. Butyryl-[acyl-carrier protein]:malonyl-CoA C-acyltransferase(decarboxylating, oxoacyl- and enoyl-reducing) (EC 2.3.1.85, 2.3.1.86), encoded by CP000139_1_1513 or CP000139_1_2746 or CP000139_1_2818 or CP000139_1_9.
- H+ + Butyryl-ACP + Malonyl-acyl-carrierprotein- → CO2 + 3-Oxohexanoyl-[acp] + ACP in the cytosol. butyryl-[acyl-carrier protein]:malonyl-[acyl-carrier-protein] C-acyltransferase (decarboxylating) (EC 2.3.1.85, 2.3.1.86), encoded by CP000139_1_1023 or CP000139_1_1031 or CP000139_1_1062 or CP000139_1_1513 or CP000139_1_2746 or CP000139_1_397 or CP000139_1_467 or CP000139_1_9.
- NADP + D-3-Hydroxyhexanoyl-[acp] ⇌ H+ + NADPH + 3-Oxohexanoyl-[acp] in the cytosol. (3R)-3-Hydroxyhexanoyl-[acyl-carrier-protein]:NADP+ oxidoreductase (EC 2.3.1.85, 2.3.1.86), encoded by CP000139_1_1022 or CP000139_1_1513 or CP000139_1_2746 or CP000139_1_397 or CP000139_1_9.
- H+ + NADPH + But-2-enoyl-[acyl-carrier protein] → NADP + Butyryl-ACP in the cytosol. Butyryl-[acyl-carrier protein]:malonyl-CoA C-acyltransferase(decarboxylating, oxoacyl- and enoyl-reducing and thioester-hydrolysing) (EC 1.3.1.10, 1.3.1.104, 1.3.1.39), encoded by CP000139_1_2818.
- (R)-3-Hydroxyacyl-[acyl-carrier protein] ⇌ H2O + But-2-enoyl-[acyl-carrier protein] in the cytosol. 3-hydroxyacyl-[acyl-carrier-protein] dehydratase (n-C4:0) (EC 4.2.1.59), encoded by CP000139_1_102.
- D-3-Hydroxyhexanoyl-[acp] ⇌ H2O + (2E)-Hexenoyl-[acp] in the cytosol. (3R)-3-Hydroxybutanoyl-[acyl-carrier-protein] hydro-lyase (EC 2.3.1.85, 2.3.1.86), encoded by CP000139_1_102 or CP000139_1_1513 or CP000139_1_2746 or CP000139_1_397 or CP000139_1_9.
- H+ + NADH + (2E)-Hexenoyl-[acp] → NAD + Hexanoyl-ACP in the cytosol. Hexanoyl-[acyl-carrier protein]:malonyl-CoA C-acyltransferase(decarboxylating, oxoacyl- and enoyl-reducing) (EC 2.3.1.85, 2.3.1.86), encoded by CP000139_1_1513 or CP000139_1_2746 or CP000139_1_2818 or CP000139_1_9.
- H+ + Hexanoyl-ACP + Malonyl-acyl-carrierprotein- → CO2 + 3-oxooctanoyl-acp + ACP in the cytosol. hexanoyl-[acyl-carrier protein]:malonyl-[acyl-carrier-protein] C-acyltransferase (decarboxylating) (EC 2.3.1.85, 2.3.1.86), encoded by CP000139_1_1023 or CP000139_1_1031 or CP000139_1_1062 or CP000139_1_1513 or CP000139_1_2746 or CP000139_1_397 or CP000139_1_467 or CP000139_1_9.
- NADP + (R)-3-Hydroxyoctanoyl-[acyl-carrier protein] ⇌ H+ + NADPH + 3-oxooctanoyl-acp in the cytosol. (3R)-3-Hydroxyoctanoyl-[acyl-carrier-protein]:NADP+ oxidoreductase (EC 2.3.1.85, 2.3.1.86), encoded by CP000139_1_1022 or CP000139_1_1513 or CP000139_1_2746 or CP000139_1_397 or CP000139_1_9.
- H+ + NADPH + (2E)-Hexenoyl-[acp] → NADP + Hexanoyl-ACP in the cytosol. Hexanoyl-[acyl-carrier protein]:oxoacyl- and enoyl-reducing and thioester-hydrolysing) (EC 2.3.1.85, 2.3.1.86), encoded by CP000139_1_1513 or CP000139_1_2746 or CP000139_1_2818 or CP000139_1_9.
- R-3-hydroxypalmitoyl-acyl-carrierprotein- ⇌ H2O + (2E)-Hexadecenoyl-[acp] in the cytosol. (3R)-3-Hydroxypalmitoyl-[acyl-carrier-protein] hydro-lyase (EC 2.3.1.85, 2.3.1.86), encoded by CP000139_1_102 or CP000139_1_1513 or CP000139_1_2746 or CP000139_1_397 or CP000139_1_9.
- H+ + NADH + (2E)-Hexadecenoyl-[acp] → NAD + hexadecanoyl-acp in the cytosol. Hexadecanoyl-[acyl-carrier protein]:malonyl-CoA C-acyltransferase(decarboxylating, oxoacyl- and enoyl-reducing) (EC 2.3.1.85, 2.3.1.86), encoded by CP000139_1_1513 or CP000139_1_2746 or CP000139_1_2818 or CP000139_1_9.
- H+ + NADPH + (2E)-Hexadecenoyl-[acp] → NADP + hexadecanoyl-acp in the cytosol. Hexadecanoyl-[acyl-carrier protein:malonyl-CoA C-acyltransferase(decarboxylating, oxoacyl- and enoyl-reducing and thioester-hydrolysing) (EC 2.3.1.85, 2.3.1.86), encoded by CP000139_1_1513 or CP000139_1_2746 or CP000139_1_2818 or CP000139_1_9.
- H+ + NADH + (2E)-Hexadecenoyl-[acp] → NAD + Palmitoyl-ACP in the cytosol. trans hexadecenoyl-[acp] reductase (EC 1.3.1.9), encoded by CP000139_1_2818.
- H+ + NADPH + (2E)-Hexadecenoyl-[acp] ⇌ NADP + Palmitoyl-ACP in the cytosol. trans hexadecenoyl-[acp] reductase (NADPH, B-specific) (EC 1.3.1.10, 1.3.1.104, 1.3.1.39), encoded by CP000139_1_2818.
- (R)-3-Hydroxyoctanoyl-[acyl-carrier protein] → H2O + (2E)-Octenoyl-[acp] in the cytosol. (3R)-3-Hydroxybutanoyl-[acyl-carrier-protein] hydro-lyase (EC 2.3.1.85, 2.3.1.86), encoded by CP000139_1_102 or CP000139_1_1513 or CP000139_1_2746 or CP000139_1_397 or CP000139_1_9.
- H+ + NADH + (2E)-Octenoyl-[acp] → NAD + Octanoyl-ACP in the cytosol. Octanoyl-[acyl-carrier protein]:malonyl-CoA C-acyltransferase(decarboxylating, oxoacyl- and enoyl-reducing) (EC 2.3.1.85, 2.3.1.86), encoded by CP000139_1_1513 or CP000139_1_2746 or CP000139_1_2818 or CP000139_1_9.
- H+ + Octanoyl-ACP + Malonyl-acyl-carrierprotein- → CO2 + 3-oxodecanoyl-acp + ACP in the cytosol. Octanoyl-[acyl-carrier protein]:malonyl-[acyl-carrier-protein] C-acyltransferase (decarboxylating) (EC 2.3.1.85, 2.3.1.86), encoded by CP000139_1_1023 or CP000139_1_1031 or CP000139_1_1062 or CP000139_1_1513 or CP000139_1_2746 or CP000139_1_397 or CP000139_1_467 or CP000139_1_9.
- H+ + NADPH + 3-oxodecanoyl-acp → NADP + (R)-3-Hydroxydecanoyl-[acyl-carrier protein] in the cytosol. (3R)-3-Hydroxydecanoyl-[acyl-carrier-protein]:NADP+ oxidoreductase (EC 2.3.1.85, 2.3.1.86), encoded by CP000139_1_1022 or CP000139_1_1513 or CP000139_1_2746 or CP000139_1_397 or CP000139_1_9.
- (R)-3-Hydroxydecanoyl-[acyl-carrier protein] ⇌ H2O + (2E)-Decenoyl-[acp] in the cytosol. (3R)-3-Hydroxybutanoyl-[acyl-carrier-protein] hydro-lyase (EC 2.3.1.85, 2.3.1.86), encoded by CP000139_1_102 or CP000139_1_1513 or CP000139_1_2746 or CP000139_1_397 or CP000139_1_9.
- H+ + NADH + (2E)-Decenoyl-[acp] → NAD + Decanoyl-ACP in the cytosol. Decanoyl-[acyl-carrier protein]:malonyl-CoA C-acyltransferase(decarboxylating, oxoacyl- and enoyl-reducing) (EC 2.3.1.85, 2.3.1.86), encoded by CP000139_1_1513 or CP000139_1_2746 or CP000139_1_2818 or CP000139_1_9.
- H+ + Decanoyl-ACP + Malonyl-acyl-carrierprotein- → CO2 + 3-oxododecanoyl-acp + ACP in the cytosol. Decanoyl-[acyl-carrier protein]:malonyl-[acyl-carrier-protein] C-acyltransferase (decarboxylating) (EC 2.3.1.85, 2.3.1.86), encoded by CP000139_1_1023 or CP000139_1_1031 or CP000139_1_1062 or CP000139_1_1513 or CP000139_1_2746 or CP000139_1_397 or CP000139_1_467 or CP000139_1_9.
- NADP + D-3-Hydroxydodecanoyl-[acp] ⇌ H+ + NADPH + 3-oxododecanoyl-acp in the cytosol. (3R)-3-Hydroxydodecanoyl-[acyl-carrier-protein]:NADP+ oxidoreductase (EC 2.3.1.85, 2.3.1.86), encoded by CP000139_1_1022 or CP000139_1_1513 or CP000139_1_2746 or CP000139_1_397 or CP000139_1_9.
- H2O + Decanoyl-ACP → H+ + ACP + Decanoate in the cytosol. fatty-acyl-ACP hydrolase (EC 3.1.2.14), no gene assigned.
- H+ + NADPH + (2E)-Decenoyl-[acp] → NADP + Decanoyl-ACP in the cytosol. Decanoyl-[acyl-carrier protein]:malonyl-CoA C-acyltransferase(decarboxylating, oxoacyl- and enoyl-reducing and thioester-hydrolysing) (EC 2.3.1.85, 2.3.1.86), encoded by CP000139_1_1513 or CP000139_1_2746 or CP000139_1_2818 or CP000139_1_9.
- H2O + Octanoyl-ACP → H+ + ACP + octanoate in the cytosol. fatty-acyl-ACP hydrolase (EC 3.1.2.14), no gene assigned.
- H+ + NADPH + (2E)-Octenoyl-[acp] → NADP + Octanoyl-ACP in the cytosol. Octanoyl-[acyl-carrier protein]:malonyl-CoA C-acyltransferase(decarboxylating, oxoacyl- and enoyl-reducing and thioester-hydrolysing) (EC 2.3.1.85, 2.3.1.86), encoded by CP000139_1_1513 or CP000139_1_2746 or CP000139_1_2818 or CP000139_1_9.
- HMA ⇌ H2O + (2E)-Tetradecenoyl-[acp] in the cytosol. (3R)-3-Hydroxypalmitoyl-[acyl-carrier-protein] hydro-lyase (EC 2.3.1.85, 2.3.1.86), encoded by CP000139_1_102 or CP000139_1_1513 or CP000139_1_2746 or CP000139_1_397 or CP000139_1_9.
- H+ + NADH + (2E)-Tetradecenoyl-[acp] → NAD + Myristoyl-ACP in the cytosol. Tetradecanoyl-[acyl-carrier protein]:malonyl-CoA C-acyltransferase(decarboxylating, oxoacyl- and enoyl-reducing) (EC 2.3.1.85, 2.3.1.86), encoded by CP000139_1_1513 or CP000139_1_2746 or CP000139_1_2818 or CP000139_1_9.
- H+ + Myristoyl-ACP + Malonyl-acyl-carrierprotein- → CO2 + 3-oxohexadecanoyl-acp + ACP in the cytosol. Tetradecanoyl-[acyl-carrier protein]:malonyl-[acyl-carrier-protein] C-acyltransferase (decarboxylating) (EC 2.3.1.85, 2.3.1.86), encoded by CP000139_1_1023 or CP000139_1_1031 or CP000139_1_1062 or CP000139_1_1513 or CP000139_1_2746 or CP000139_1_397 or CP000139_1_467 or CP000139_1_9.
- NADP + R-3-hydroxypalmitoyl-acyl-carrierprotein- ⇌ H+ + NADPH + 3-oxohexadecanoyl-acp in the cytosol. (3R)-3-Hydroxypalmitoyl-[acyl-carrier-protein]:NADP+ oxidoreductase (EC 2.3.1.85, 2.3.1.86), encoded by CP000139_1_1022 or CP000139_1_1513 or CP000139_1_2746 or CP000139_1_397 or CP000139_1_9.
- H2O + Myristoyl-ACP → H+ + ACP + Myristic acid in the cytosol. fatty-acyl-ACP hydrolase (EC 3.1.2.14), no gene assigned.
- H+ + NADPH + (2E)-Tetradecenoyl-[acp] → NADP + Myristoyl-ACP in the cytosol. Tetradecanoyl-[acyl-carrier protein]:malonyl-CoA C-acyltransferase(decarboxylating, oxoacyl- and enoyl-reducing and thioester-hydrolysing) (EC 2.3.1.85, 2.3.1.86), encoded by CP000139_1_1513 or CP000139_1_2746 or CP000139_1_2818 or CP000139_1_9.
- NADP + (R)-3-Hydroxybutanoyl-[acyl-carrier protein] ⇌ H+ + NADPH + Acetoacetyl-ACP in the cytosol. (3R)-3-Hydroxybutanoyl-[acyl-carrier protein]:NADP+ oxidoreductase (EC 2.3.1.85, 2.3.1.86), encoded by CP000139_1_1022 or CP000139_1_1513 or CP000139_1_2746 or CP000139_1_397 or CP000139_1_9.
- H+ + Malonyl-acyl-carrierprotein- + Acetyl-ACP → CO2 + Acetoacetyl-ACP + ACP in the cytosol. Acyl-[acyl-carrier-protein]:malonyl-[acyl-carrier-protein] C-acyltransferase (decarboxylating) (EC 2.3.1.85, 2.3.1.86), encoded by CP000139_1_1023 or CP000139_1_1031 or CP000139_1_1062 or CP000139_1_1513 or CP000139_1_2746 or CP000139_1_397 or CP000139_1_467 or CP000139_1_9.
- H+ + NADPH + (2E)-Dodecenoyl-[acp] → NADP + Dodecanoyl-ACP in the cytosol. Dodecanoyl-[acyl-carrier protein]: malonyl-CoA C-acyltransferase(decarboxylating, oxoacyl- and enoyl-reducing and thioester-hydrolysing) (EC 2.3.1.85, 2.3.1.86), encoded by CP000139_1_1513 or CP000139_1_2746 or CP000139_1_2818 or CP000139_1_9.
- H+ + NADPH + 4-methyl-3-oxo-hexanoyl-ACP ⇌ NADP + 4-methyl-3-hydroxy-hexanoyl-ACP in the cytosol. 4-methyl-3-oxo-hexanoyl-ACP:NADP+ oxidoreductase (EC 1.1.1.100), encoded by CP000139_1_1022 or CP000139_1_397.
- H+ + NADPH + 6-methyl-3-oxo-octanoyl-ACP ⇌ NADP + 6-methyl-3-hydroxy-octanoyl-ACP in the cytosol. 6-methyl-3-oxo-octanoyl-ACP:NADP+ oxidoreductase (EC 1.1.1.100), encoded by CP000139_1_1022 or CP000139_1_397.
- H+ + NADPH + 8-methyl-3-oxo-decanoyl-ACP ⇌ NADP + 8-methyl-3-hydroxy-decanoyl-ACP in the cytosol. 8-methyl-3-oxo-decanoyl-ACP:NADP+ oxidoreductase (EC 1.1.1.100), encoded by CP000139_1_1022 or CP000139_1_397.
- H+ + NADPH + 10-methyl-3-oxo-dodecanoyl-ACP ⇌ NADP + 10-methyl-3-hydroxy-dodecanoyl-ACP in the cytosol. 10-methyl-3-oxo-dodecanoyl-ACP:NADP+ oxidoreductase (EC 1.1.1.100), encoded by CP000139_1_1022 or CP000139_1_397.
- H+ + NADPH + 12-methyl-3-oxo-tetra-decanoyl-ACP ⇌ NADP + 12-methyl-3-hydroxy-tetra-decanoyl-ACP in the cytosol. 12-methyl-3-oxo-tetra-decanoyl-ACP:NADP+ oxidoreductase (EC 1.1.1.100), encoded by CP000139_1_1022 or CP000139_1_397.
- H+ + NADPH + 14-methyl-3-oxo-hexa-decanoyl-ACP ⇌ NADP + 14-methyl-3-hydroxy-hexa-decanoyl-ACP in the cytosol. 14-methyl-3-oxo-hexa-decanoyl-ACP:NADP+ oxidoreductase (EC 1.1.1.100), encoded by CP000139_1_1022 or CP000139_1_397.
- H+ + NADPH + 5-methyl-3-oxo-hexanoyl-ACP ⇌ NADP + 5-methyl-3-hydroxy-hexanoyl-ACP in the cytosol. 5-methyl-3-oxo-hexanoyl-ACP:NADP+ oxidoreductase (EC 1.1.1.100), encoded by CP000139_1_1022 or CP000139_1_397.
- H+ + NADPH + 7-methyl-3-oxo-octanoyl-ACP ⇌ NADP + 7-methyl-3-hydroxy-octanoyl-ACP in the cytosol. 7-methyl-3-oxo-octanoyl-ACP:NADP+ oxidoreductase (EC 1.1.1.100), encoded by CP000139_1_1022 or CP000139_1_397.
- H+ + NADPH + 9-methyl-3-oxo-decanoyl-ACP ⇌ NADP + 9-methyl-3-hydroxy-decanoyl-ACP in the cytosol. 9-methyl-3-oxo-decanoyl-ACP:NADP+ oxidoreductase (EC 1.1.1.100), encoded by CP000139_1_1022 or CP000139_1_397.
- H+ + NADPH + 11-methyl-3-oxo-dodecanoyl-ACP ⇌ NADP + 11-methyl-3-hydroxy-dodecanoyl-ACP in the cytosol. 11-methyl-3-oxo-dodecanoyl-ACP:NADP+ oxidoreductase (EC 1.1.1.100), encoded by CP000139_1_1022 or CP000139_1_397.
- H+ + NADPH + 13-methyl-3-oxo-tetra-decanoyl-ACP ⇌ NADP + 13-methyl-3-hydroxy-tetra-decanoyl-ACP in the cytosol. 13-methyl-3-oxo-tetra-decanoyl-ACP:NADP+ oxidoreductase (EC 1.1.1.100), encoded by CP000139_1_1022 or CP000139_1_397.
- H+ + NADPH + 15-methyl-3-oxo-hexa-decanoyl-ACP ⇌ NADP + 15-methyl-3-hydroxy-hexa-decanoyl-ACP in the cytosol. 15-methyl-3-oxo-hexa-decanoyl-ACP:NADP+ oxidoreductase (EC 1.1.1.100), encoded by CP000139_1_1022 or CP000139_1_397.
- H+ + NADPH + 4-methyl-3-oxo-pentanoyl-ACP ⇌ NADP + 4-methyl-3-hydroxy-pentanoyl-ACP in the cytosol. 4-methyl-3-oxo-pentanoyl-ACP:NADP+ oxidoreductase (EC 1.1.1.100), encoded by CP000139_1_1022 or CP000139_1_397.
- H+ + NADPH + 6-methyl-3-oxo-heptanoyl-ACP ⇌ NADP + 6-methyl-3-hydroxy-heptanoyl-ACP in the cytosol. 6-methyl-3-oxo-heptanoyl-ACP:NADP+ oxidoreductase (EC 1.1.1.100), encoded by CP000139_1_1022 or CP000139_1_397.
- H+ + NADPH + 8-methyl-3-oxo-nonanoyl-ACP ⇌ NADP + 8-methyl-3-hydroxy-nonanoyl-ACP in the cytosol. 8-methyl-3-oxo-nonanoyl-ACP:NADP+ oxidoreductase (EC 1.1.1.100), encoded by CP000139_1_1022 or CP000139_1_397.
- H+ + NADPH + 10-methyl-3-oxo-undecanoyl-ACP ⇌ NADP + 10-methyl-3-hydroxy-undecanoyl-ACP in the cytosol. 10-methyl-3-oxo-undecanoyl-ACP:NADP+ oxidoreductase (EC 1.1.1.100), encoded by CP000139_1_1022 or CP000139_1_397.
- H+ + NADPH + 12-methyl-3-oxo-tridecanoyl-ACP ⇌ NADP + 12-methyl-3-hydroxy-tridecanoyl-ACP in the cytosol. 12-methyl-3-oxo-tridecanoyl-ACP:NADP+ oxidoreductase (EC 1.1.1.100), encoded by CP000139_1_1022 or CP000139_1_397.
- H+ + NADPH + 14-methyl-3-oxo-pentadecanoyl-ACP ⇌ NADP + 14-methyl-3-hydroxy-pentadecanoyl-ACP in the cytosol. 14-methyl-3-oxo-pentadecanoyl-ACP:NADP+ oxidoreductase (EC 1.1.1.100), encoded by CP000139_1_1022 or CP000139_1_397.
- H+ + NADPH + 3-Oxooctodecanoyl-ACP ⇌ NADP + 3-Hydroxyoctodecanoyl-ACP in the cytosol. 3-Hydroxyoctodecanoyl-ACP:NADP+ oxidoreductase (EC 1.1.1.100), encoded by CP000139_1_1022 or CP000139_1_397.
- H+ + NADH + trans-2,3-Dehydroacyl-[acyl-carrier protein] → NAD + Acyl-[acyl-carrier protein] in the cytosol. acyl-[acyl-carrier-protein]:NAD+ oxidoreductase (EC 1.3.1.9), encoded by CP000139_1_2818.
- H+ + NADPH + trans-2,3-Dehydroacyl-[acyl-carrier protein] → NADP + Acyl-[acyl-carrier protein] in the cytosol. Acyl-[acyl-carrier protein]:NADP+ oxidoreductase (A-specific) (EC 1.3.1.10, 1.3.1.104, 1.3.1.39), encoded by CP000139_1_2818.
- R-3-hydroxypalmitoyl-acyl-carrierprotein- ⇌ H2O + 2-Hexadecenoyl-[acyl-carrier protein] in the cytosol. (3R)-3-Hydroxypalmitoyl-[acyl-carrier protein] hydro-lyase (EC 4.2.1.59), encoded by CP000139_1_102.
- H+ + NADH + (2E)-Octadecenoyl-[acp] → NAD + Stearoyl-[acyl-carrier protein] in the cytosol. rxn07579 (EC 1.3.1.9), encoded by CP000139_1_2818.
- H2O + Stearoyl-[acyl-carrier protein] → H+ + ACP + ocdca in the cytosol. RXN-9548 (EC 3.1.2.14), no gene assigned.
- H+ + NADPH + 3-oxo-cis-dodec-5-enoyl-[acyl-carrier protein] ⇌ NADP + (R)-3-hydroxy-cis-dodec-5-enoyl-[acyl-carrier protein] in the cytosol. 3-oxoacyl-[acyl-carrier-protein] reductase (n-C12:1) (EC 1.1.1.100), encoded by CP000139_1_1022 or CP000139_1_397.
- (R)-3-hydroxy-cis-dodec-5-enoyl-[acyl-carrier protein] → H2O + trans-3-cis-5-dodecenoyl-[acyl-carrier protein] in the cytosol. 3-hydroxyacyl-[acyl-carrier-protein] dehydratase (n-C12:1) (EC 4.2.1.59), encoded by CP000139_1_102.
- H+ + NADH + trans-3-cis-5-dodecenoyl-[acyl-carrier protein] ⇌ NAD + cis-dodec-5-enoyl-[acyl-carrier protein] in the cytosol. enoyl-[acyl-carrier-protein] reductase (NADH) (n-C12:1) (EC 1.3.1.9), encoded by CP000139_1_2818.
- H+ + NADPH + trans-3-cis-5-dodecenoyl-[acyl-carrier protein] ⇌ NADP + cis-dodec-5-enoyl-[acyl-carrier protein] in the cytosol. enoyl-[acyl-carrier-protein] reductase (NADPH) (n-C12:1) (EC 1.3.1.10, 1.3.1.104, 1.3.1.39), encoded by CP000139_1_2818.
- H+ + NADPH + 3-oxo-cis-myristol-7-eoyl-[acyl-carrier protein] ⇌ NADP + (R)-3-hydroxy-cis-myristol-7-eoyl-[acyl-carrier protein] in the cytosol. 3-oxoacyl-[acyl-carrier-protein] reductase (n-C14:1) (EC 1.1.1.100), encoded by CP000139_1_1022 or CP000139_1_397.
- (R)-3-hydroxy-cis-myristol-7-eoyl-[acyl-carrier protein] → H2O + trans-3-cis-7-myristoleoyl-[acyl-carrier protein] in the cytosol. 3-hydroxyacyl-[acyl-carrier-protein] dehydratase (n-C14:1) (EC 4.2.1.59), encoded by CP000139_1_102.
- H+ + NADH + trans-3-cis-7-myristoleoyl-[acyl-carrier protein] ⇌ NAD + Tetradecenoyl-ACP in the cytosol. enoyl-[acyl-carrier-protein] reductase (NADH) (n-C14:1) (EC 1.3.1.9), encoded by CP000139_1_2818.
- H+ + NADPH + trans-3-cis-7-myristoleoyl-[acyl-carrier protein] ⇌ NADP + Tetradecenoyl-ACP in the cytosol. enoyl-[acyl-carrier-protein] reductase (NADPH) (n-C14:1) (EC 1.3.1.10, 1.3.1.104, 1.3.1.39), encoded by CP000139_1_2818.
- H+ + NADPH + 3-oxo-cis-palm-9-eoyl-[acyl-carrier protein] ⇌ NADP + (R)-3-hydroxy-cis-palm-9-eoyl-[acyl-carrier protein] in the cytosol. 3-oxoacyl-[acyl-carrier-protein] reductase (n-C16:1) (EC 1.1.1.100), encoded by CP000139_1_1022 or CP000139_1_397.
- (R)-3-hydroxy-cis-palm-9-eoyl-[acyl-carrier protein] → H2O + trans-3-cis-9-palmitoleoyl-[acyl-carrier protein] in the cytosol. 3-hydroxyacyl-[acyl-carrier-protein] dehydratase (n-C16:1) (EC 4.2.1.59), encoded by CP000139_1_102.
- H+ + NADH + trans-3-cis-9-palmitoleoyl-[acyl-carrier protein] ⇌ NAD + Hexadecenoyl-ACP in the cytosol. enoyl-[acyl-carrier-protein] reductase (NADH) (n-C16:1) (EC 1.3.1.9), encoded by CP000139_1_2818.
- H+ + NADPH + trans-3-cis-9-palmitoleoyl-[acyl-carrier protein] ⇌ NADP + Hexadecenoyl-ACP in the cytosol. enoyl-[acyl-carrier-protein] reductase (NADPH) (n-C16:1) (EC 1.3.1.10, 1.3.1.104, 1.3.1.39), encoded by CP000139_1_2818.
- H+ + NADPH + 3-Oxooctadecanoyl-[acyl-carrier protein] ⇌ NADP + R-3-Hydroxyoctadecanoyl-acyl-carrierprotein- in the cytosol. 3-oxoacyl-[acyl-carrier-protein] reductase (n-C18:0) (EC 1.1.1.100), encoded by CP000139_1_1022 or CP000139_1_397.
- R-3-Hydroxyoctadecanoyl-acyl-carrierprotein- → H2O + trans-octadec-2-enoyl-[acyl-carrier protein] in the cytosol. 3-hydroxyacyl-[acyl-carrier-protein] dehydratase (n-C18:0) (EC 4.2.1.59), encoded by CP000139_1_102.
- H+ + NADPH + 3-oxo-cis-vacc-11-enoyl-[acyl-carrier protein] ⇌ NADP + (R)-3-hydroxy-cis-vacc-11-enoyl-[acyl-carrier protein] in the cytosol. 3-oxoacyl-[acyl-carrier-protein] reductase (n-C18:1) (EC 1.1.1.100), encoded by CP000139_1_1022 or CP000139_1_397.
- (R)-3-hydroxy-cis-vacc-11-enoyl-[acyl-carrier protein] → H2O + trans-3-cis-11-vacceoyl-[acyl-carrier protein] in the cytosol. 3-hydroxyacyl-[acyl-carrier-protein] dehydratase (n-C18:1) (EC 4.2.1.59), encoded by CP000139_1_102.
- H+ + NADH + trans-3-cis-11-vacceoyl-[acyl-carrier protein] ⇌ NAD + Octadecenoyl-ACP in the cytosol. enoyl-[acyl-carrier-protein] reductase (NADH) (n-C18:1) (EC 1.3.1.9), encoded by CP000139_1_2818.
- H+ + NADPH + trans-3-cis-11-vacceoyl-[acyl-carrier protein] ⇌ NADP + Octadecenoyl-ACP in the cytosol. enoyl-[acyl-carrier-protein] reductase (NADPH) (n-C18:1) (EC 1.3.1.10, 1.3.1.104, 1.3.1.39), encoded by CP000139_1_2818.
- H2O + Octadecanoyl-ACP → H+ + ACP + ocdca in the cytosol. fatty-acyl-ACP hydrolase (EC 3.1.2.14), no gene assigned.